AGORA2 Escherichia coli MS 21 1: Vitamin A metabolism
Organism: Escherichia coli MS 21 1
4 reactions and 13 genes.

1. Retinol Dehydrogenase (All-Trans), EC 1.1.1.1, 1.1.1.105
   NAD+ + All-trans-Retinol <-> H+ + NADH + All-trans-Retinal  (cytosol)
   Genes: HMPREF9530_RS08170 or HMPREF9530_RS10835 or WP_000135343.1 or HMPREF9530_RS15740 or HMPREF9530_RS13550 or WP_001058818.1 or HMPREF9530_RS14415 or WP_014639402.1 or HMPREF9530_RS20775
   Rhea 21287; KEGG R02124; MetaNetX MNXR103439

2. Retinol Isomerase (11-Cis), EC 5.2.1.7
   All-trans-Retinol <-> 11-cis-retinol  (cytosol)
   Genes: WP_001216325.1
   MetaNetX MNXR104002

3. Long-Chain-Alcohol O-Fatty-Acyltransferase, EC 2.3.1.75, 2.3.1.76, 2.3.1.135
   Palmitoyl-CoA (n-C16:0CoA) + 11-cis-retinol <-> 11-Cis-Retinyl-Palmitate + CoA  (cytosol)
   Genes: WP_000582967.1 or HMPREF9530_RS17000 or WP_000086734.1
   KEGG R08381

4. Acyl-CoA:retinol O-acyltransferase
   Acyl coenzyme A + All-trans-Retinol <-> Retinyl Ester + CoA + H+  (cytosol)
   Genes: WP_000582967.1 or HMPREF9530_RS17000 or WP_000086734.1